Nucleotide salvage pathway in Escherichia coli 90 2281
Subsystem of AGORA2 Escherichia coli 90 2281, a genome-scale metabolic model of Escherichia coli 90 2281, version 2.01. It holds 4 reactions and 6 genes.

reaction | equation | compartment | EC | gene rule | PMID
ADPT: Adenine Phosphoribosyltransferase | Adenine + 5-Phospho-alpha-D-ribose 1-diphosphate => AMP + Diphosphate | cytosol | 2.4.2.7, 2.4.2.8 | WP_001301904.1 or BC09_RS21080 | -
GUAPRT: Guanine Phosphoribosyltransferase | Guanine + 5-Phospho-alpha-D-ribose 1-diphosphate => GMP + Diphosphate | cytosol | 2.4.2.22, 2.4.2.7, 2.4.2.8 | BC09_RS22950 or BC09_RS22255 | -
HXPRT: Hypoxanthine Phosphoribosyltransferase (Hypoxanthine) | Hypoxanthine + 5-Phospho-alpha-D-ribose 1-diphosphate => IMP + Diphosphate | cytosol | 2.4.2.8 | BC09_RS22950 | -
UPPRT: uracil phosphoribosyltransferase | 5-Phospho-alpha-D-ribose 1-diphosphate + uracil => Diphosphate + UMP | cytosol | 2.4.2.9 | (BC09_RS08840 or WP_001295473.1) and unknown gene | -